Fructose and mannose metabolism in an organism or community that the file does not name
Subsystem of 1496.5450.PATRIC.KEGGprot.bhi (csbl/cdifficile_diet_interactions), a genome-scale metabolic model of an organism or community that the file does not name. It holds 19 reactions and 74 genes.
The model file names no subsystems; reactions are grouped by the subsystem or pathway that their identifiers have in BiGG, VMH, KEGG or MetaCyc, so a group may be only a fragment of its pathway.
Identifiers like cdc:CD196_0451 are KEGG genes, often of other species, which seem to stand in for this genome's matching genes.

- beta-D-Mannose + Protein N-pros-phosphohistidine <-> D-mannose-6-phosphate + Protein histidine in the cytosol. Protein-N(pai)-phosphohistidine:sugar N(pai)-phosphotransferase (EC 2.7.1.69), encoded by cdc:CD196_0451 or cdf:CD630_02840 or cdf:CD630_10740 or cdf:CD630_04910 or cdf:CD630_30690 or abae:CL176_08740 or cdf:CD630_32770 or lzh:D1B17_12095 or bcl:ABC4073 or cdf:CD630_30700 or pdc:CDIF630_03350 or lca:LSEI_2776 or cdf:CD630_32780 or cdf:CD630_04930 or tto:Thethe_01739 or pdc:CDIF630_03351 or lcs:LCBD_0389 or tep:TepRe1_1697 or bcoa:BF29_3047.
- D-Mannose1-phosphate <-> D-mannose-6-phosphate in the cytosol. D-Mannose 6-phosphate 1,6-phosphomutase (EC 5.4.2.8), encoded by lmf:LMOf2365_1901.
- D-mannose-6-phosphate <-> 6-O-phosphonato-beta-D-fructofuranose in the cytosol. D-mannose-6-phosphate aldose-ketose-isomerase (EC 5.3.1.8), encoded by cdf:CD630_24910 or pyn:PNA2_1456.
- ATP + D-Fructose <-> ADP + H+ + 6-O-phosphonato-beta-D-fructofuranose in the cytosol. ATP:D-fructose 6-phosphotransferase (EC 2.7.1.1, 2.7.1.4), encoded by cdf:CD630_18060.
- NAD + D-mannitol-1-phosphate <-> NADH + H+ + 6-O-phosphonato-beta-D-fructofuranose in the cytosol. D-Mannitol-1-Phosphate:Nad+ 5-Oxidoreductase (EC 1.1.1.140), encoded by cdf:CD630_23310.
- PPi + 6-O-phosphonato-beta-D-fructofuranose <-> Phosphate + H+ + 1,6-di-O-phosphonato-beta-D-fructofuranose in the cytosol. Diphosphate:Beta-D-Fructose-6-Phosphate 1-Phosphotransferase (EC 2.7.1.90), encoded by cdf:CD630_31100.
- D-Fructose + Protein N-pros-phosphohistidine <-> D-fructose-1-phosphate + Protein histidine in the cytosol. Protein-N(pai)-phosphohistidine:sugar N(pai)-phosphotransferase (EC 2.7.1.69), encoded by cdf:CD630_02060 or lae:LBAT_0788 or cdc:CD196_2124 or cdf:CD630_25670 or puf:UFO1_3332 or tep:TepRe1_2251 or cdc:CD196_2867 or bpu:BPUM_0217 or cdf:CD630_31340 or cdf:CD630_30150 or cdf:CD630_25660 or pdc:CDIF630_03298 or far:ABE41_017920 or pdc:CDIF630_03417 or cdc:CD196_2334 or gwc:GWCH70_3394 or roc:HF520_02025 or hli:HLI_15845 or cdf:CD630_30140.
- ATP + D-fructose-1-phosphate <-> ADP + H+ + D-fructose-1,6-bisphosphate in the cytosol. Fructose-1-Phosphate Kinase (EC 2.7.1.56), encoded by cdc:CD196_2125.
- D-fructose-1-phosphate <-> Glycerone-phosphate + D-Glyceraldehyde in the cytosol. D-Fructose 1-phosphate D-glyceraldehyde-3-phosphate-lyase (EC 4.1.2.13), encoded by cdf:CD630_31350 or cdc:CD196_0388.
- L-Fuculose1-phosphate <-> L-Lactaldehyde + Glycerone-phosphate in the cytosol. L-Fuculose-1-Phosphate Lactaldehyde-Lyase (EC 4.1.2.17), encoded by cdf:CD630_22770 or cdf:CD630_00450.
- Sorbitol + Protein N-pros-phosphohistidine <-> D-mannitol-1-phosphate + Protein histidine in the cytosol. Protein-N(pai)-phosphohistidine:sugar N(pai)-phosphotransferase (EC 2.7.1.69), encoded by cdf:CD630_24180 or pdc:CDIF630_00883 or pdc:CDIF630_00884 or cdf:CD630_07670 or cdf:CD630_24170 or cdf:CD630_24140 or cdf:CD630_07640.
- NAD + D-mannitol-1-phosphate <-> NADH + H+ + D-fructose-6-phosphate in the cytosol. D-sorbitol-6-phosphate:NAD 2-oxidoreductase (EC 1.1.1.140), encoded by cdf:CD630_07680.
- D-Mannitol + Protein N-pros-phosphohistidine <-> 1-O-phosphonato-D-mannitol + Protein histidine in the cytosol. Protein-N(pai)-phosphohistidine:sugar N(pai)-phosphotransferase (EC 2.7.1.69), encoded by arf:AR1Y2_1502 or cdf:CD630_23320 or cdc:CD196_2177 or dat:HRM2_08670 or esx:ESOMN_v1c03080.
- L-Sorbose + Protein N-pros-phosphohistidine <-> L-Sorbose 1P + Protein histidine in the cytosol. Protein-N(pai)-phosphohistidine:sugar N(pai)-phosphotransferase (EC 2.7.1.69), encoded by cdy:F3K33_23370.
- Sorbitol + NAD <-> NADH + H+ + D-Fructose in the cytosol. D-Glucitol:NAD+ 2-oxidoreductase (EC 1.1.1.124, 1.1.1.138, 1.1.1.14), encoded by cdf:CD630_23240 or cdf:CD630_04900 or cdf:CD630_23230 or cdc:CD196_2134.
- ALPHA-D-GLUCOSE <-> D-Fructose in the cytosol. alpha-D-Glucose aldose-ketose-isomerase (EC 5.3.1.5), encoded by cdf:CD630_30640.
- L-Fucose + NAD <-> L-Fucono-1,5-lactone + NADH + H+ in the cytosol. L-fucose:NAD+ 1-oxidoreductase (EC 1.1.1.122), encoded by rxy:Rxyl_3006.
- D-Allose 6-phosphate <-> Allulose 6-phosphate in the cytosol. D-Allose-6-Phosphate Aldose-Ketose-Isomerase (EC 5.3.1.-), encoded by hor:Hore_17930 or cdf:CD630_23200 or cdf:CD630_34800.
- GTP + D-Mannose1-phosphate -> PPi + GDP-mannose in the cytosol. Mannose-1-Phosphate Guanylyltransferase (EC 2.7.7.13), encoded by ful:C4N20_04100 or pyn:PNA2_1456 or cdf:CD630_27790.

Genes: cdf:CD630_02060, lae:LBAT_0788, cdc:CD196_2124, cdf:CD630_25670, puf:UFO1_3332, tep:TepRe1_2251, cdc:CD196_2867, bpu:BPUM_0217, cdf:CD630_31340, cdf:CD630_30150, cdf:CD630_25660, pdc:CDIF630_03298, far:ABE41_017920, pdc:CDIF630_03417, cdc:CD196_2334, gwc:GWCH70_3394, roc:HF520_02025, hli:HLI_15845, cdf:CD630_30140, cdc:CD196_0451, cdf:CD630_02840, cdf:CD630_10740, cdf:CD630_04910, cdf:CD630_30690, abae:CL176_08740, cdf:CD630_32770, lzh:D1B17_12095, bcl:ABC4073, cdf:CD630_30700, pdc:CDIF630_03350, lca:LSEI_2776, cdf:CD630_32780, cdf:CD630_04930, tto:Thethe_01739, pdc:CDIF630_03351, lcs:LCBD_0389, tep:TepRe1_1697, bcoa:BF29_3047, cdf:CD630_23240, cdf:CD630_04900, cdf:CD630_23230, cdc:CD196_2134, cdf:CD630_24180, pdc:CDIF630_00883, pdc:CDIF630_00884, cdf:CD630_07670, cdf:CD630_24170, cdf:CD630_24140, cdf:CD630_07640, cdf:CD630_07680, cdf:CD630_18060, cdc:CD196_2125, rxy:Rxyl_3006, arf:AR1Y2_1502, cdf:CD630_23320, cdc:CD196_2177, dat:HRM2_08670, esx:ESOMN_v1c03080, cdf:CD630_22770, cdf:CD630_00450, cdf:CD630_30640, lmf:LMOf2365_1901, cdf:CD630_24910, pyn:PNA2_1456, hor:Hore_17930, cdf:CD630_23200, cdf:CD630_34800, cdf:CD630_23310, ful:C4N20_04100, cdf:CD630_27790, cdf:CD630_31350, cdc:CD196_0388, cdf:CD630_31100, cdy:F3K33_23370